results_no_weight_file (opencobra/cobratoolbox): NAD/NADH phosphorylation and dephosphorylation
Organism: Escherichia coli str. K-12 substr. MG1655
3 reactions.
The model file names no subsystems; reactions are grouped by the subsystem or pathway that their identifiers have in BiGG, VMH, KEGG or MetaCyc, so a group may be only a fragment of its pathway.

1. ATP:NADH 2'-phosphotransferase
   ATP C10H12N5O13P3 + NADH ⇌ ADP C10H12N5O10P2 + NADPH  (cytosol)

2. ATP:NADH 2'-phosphotransferase
   ATP C10H12N5O13P3 + NADH ⇌ ADP C10H12N5O10P2 + NADPH  (extracellular space)

3. ATP:NADH 2'-phosphotransferase
   ATP C10H12N5O13P3 + NADH ⇌ ADP C10H12N5O10P2 + NADPH  (periplasm)